pyrimidine ribonucleosides salvage I in an organism or community that the file does not name
Subsystem of filtered-Reactions.tbl (DriesClose/Validation-PaRMMoSaHN), a genome-scale metabolic model of an organism or community that the file does not name. It holds 22 reactions and 2 genes.

- ATP + Cytidine → H+ + ADP + CMP in the cytosol. ATP:cytidine 5'-phosphotransferase (EC 2.7.1.48), encoded by KDHFCO_04025.
- UTP + Cytidine → H+ + UDP + CMP in the cytosol. UTP:cytidine 5'-phosphotransferase (EC 2.7.1.48), encoded by KDHFCO_04025.
- GTP + Cytidine → H+ + GDP + CMP in the cytosol. GTP:cytidine 5'-phosphotransferase (EC 2.7.1.48), encoded by KDHFCO_04025.
- Cytidine + ITP → H+ + CMP + IDP in the cytosol. ITP:cytidine 5'-phosphotransferase (EC 2.7.1.48), encoded by KDHFCO_04025.
- Cytidine + dATP → H+ + CMP + dADP in the cytosol. dATP:cytidine 5'-phosphotransferase (EC 2.7.1.48), encoded by KDHFCO_04025.
- H2O + H+ + Cytidine → NH3 + Uridine in the cytosol. Cytidine aminohydrolase (EC 3.5.4.5, 3.5.4.14), encoded by KDHFCO_05575.
- ATP + Uridine → H+ + ADP + UMP in the cytosol. ATP:uridine 5'-phosphotransferase (EC 2.7.1.48), encoded by KDHFCO_04025.
- UTP + Uridine → H+ + UDP + UMP in the cytosol. UTP:uridine 5'-phosphotransferase (EC 2.7.1.48), encoded by KDHFCO_04025.
- GTP + Uridine → H+ + UMP + GDP in the cytosol. GTP:uridine 5'-phosphotransferase (EC 2.7.1.48), encoded by KDHFCO_04025.
- ITP + Uridine → H+ + UMP + IDP in the cytosol. ITP:uridine 5'-phosphotransferase (EC 2.7.1.48), encoded by KDHFCO_04025.
- Uridine + dATP → H+ + UMP + dADP in the cytosol. dATP:uridine 5'-phosphotransferase (EC 2.7.1.48), encoded by KDHFCO_04025.
- Uridine + dGTP → H+ + UMP + dGDP in the cytosol. dGTP:uridine 5'-phosphotransferase (EC 2.7.1.48), encoded by KDHFCO_04025.
- Uridine + TTP → H+ + UMP + dTDP in the cytosol. dTTP:uridine 5'-phosphotransferase (EC 2.7.1.48), encoded by KDHFCO_04025.
- Uridine + dCTP → H+ + UMP + dCDP in the cytosol. dCTP:uridine 5'-phosphotransferase (EC 2.7.1.48), encoded by KDHFCO_04025.
- Uridine + dUTP → H+ + UMP + dUDP in the cytosol. dUTP:uridine 5'-phosphotransferase (EC 2.7.1.48), encoded by KDHFCO_04025.
- Cytidine + dGTP → H+ + CMP + dGDP in the cytosol. dGTP:cytidine 5'-phosphotransferase (EC 2.7.1.48), encoded by KDHFCO_04025.
- Cytidine + TTP → H+ + CMP + dTDP in the cytosol. dTTP:cytidine 5'-phosphotransferase (EC 2.7.1.48), encoded by KDHFCO_04025.
- Cytidine + dCTP → H+ + CMP + dCDP in the cytosol. dCTP:cytidine 5'-phosphotransferase (EC 2.7.1.48), encoded by KDHFCO_04025.
- Cytidine + dUTP → H+ + CMP + dUDP in the cytosol. dUTP:cytidine 5'-phosphotransferase (EC 2.7.1.48), encoded by KDHFCO_04025.
- H2O + H+ + Deoxycytidine → NH3 + Deoxyuridine in the cytosol. Deoxycytidine aminohydrolase (EC 3.5.4.5, 3.5.4.14), encoded by KDHFCO_05575.
- H2O + H+ + 5'-Deoxy-5-fluorocytidine → NH3 + Doxifluridine in the cytosol. 5'-deoxy-5-fluorocytidine aminohydrolase (EC 3.5.4.5, 3.5.4.14), encoded by KDHFCO_05575.
- ATP + 5-Fluorouridine → ADP + 5-Fluorouridine monophosphate in the cytosol. ATP:5-fluorouridine 5'-phosphotransferase (EC 2.7.1.48), encoded by KDHFCO_04025.